Roseibacterium-elongatum (paromita98/RECONSTRUCTION-OF-GENOME-SCALE-METABOLIC-MODEL): 1,4-dimethylbenzene degradation to 4-methylbenzoate
Organism: Roseicyclus elongatus
14 reactions and 7 genes.

1. 4-hydroxybenzaldehyde:NAD+ oxidoreductase (rxn00957_c0), EC 1.2.1.28
   H2O + NAD + p-Hydroxybenzaldehyde ⇌ 2 H+ + NADH + 4-Hydroxybenzoate  (cytosol)
   Genes: NZ_CP004372_1_1262286_1260907 or NZ_CP004372_1_2198510_2197071 or NZ_CP004372_1_3537400_3535985 or NZ_CP004372_1_561563_560139 or NZ_CP004372_1_776110_774680

2. Aromatic alcohol:NAD+ oxidoreductase (rxn01293_c0), EC 1.1.1.90
   NAD + Phenylcarbinol ⇌ H+ + NADH + Benzaldehyde  (cytosol)

3. Benzaldehyde:NAD+ oxidoreductase (rxn01032_c0), EC 1.2.1.29
   H2O + NAD + Benzaldehyde ⇌ 2 H+ + NADH + Benzoate  (cytosol)
   Genes: NZ_CP004372_1_1262286_1260907 or NZ_CP004372_1_2198510_2197071 or NZ_CP004372_1_3537400_3535985 or NZ_CP004372_1_561590_560148 or NZ_CP004372_1_776143_774692

4. cyclohexanol:NAD+ oxidoreductase (rxn01597_c0), EC 1.1.1.90
   H+ + NADH + Cyclohexanone ⇌ NAD + Hexalin  (cytosol)

5. Phenylethylalcohol:NAD+ oxidoreductase (rxn01902_c0), EC 1.1.1.1
   NAD + 2-phenylethanol ⇌ H+ + NADH + alpha-Tolualdehyde  (cytosol)

6. 4-Hydroxyphenylethanol:NAD+ oxidoreductase (rxn02996_c0), EC 1.1.1.1
   NAD + Tyrosol ⇌ H+ + NADH + 4-Hydroxyphenylacetaldehyde  (cytosol)

7. p-Cumic alcohol:NAD+ oxidoreductase (rxn03547_c0), EC 1.1.1.90
   NAD + p-Cumic alcohol ⇌ H+ + NADH + Cuminaldehyde  (cytosol)

8. 4-Methylbenzyl alcohol:NAD+ oxidoreductase (rxn03594_c0), EC 1.1.1.90
   NAD + 4-Tolylcarbinol ⇌ H+ + NADH + p-Tolualdehyde  (cytosol)

9. p-Methylbenzaldehyde:NADP+ oxidoreductase (rxn03601_c0), EC 1.2.1.28
   H2O + NADP + p-Tolualdehyde ⇌ 2 H+ + NADPH + Toluate  (cytosol)
   Genes: NZ_CP004372_1_1262286_1260907 or NZ_CP004372_1_2198510_2197071 or NZ_CP004372_1_3537400_3535985

10. Benzyl alcohol dehydrogenase (rxn03649_c0), EC 1.1.1.90
   NAD + 3-methylbenzylalcohol ⇌ H+ + NADH + m-Tolualdehyde  (cytosol)

11. rxn03935 (rxn03935_c0), EC 1.2.1.28
   H2O + NADP + m-Tolualdehyde ⇌ 2 H+ + NADPH + m-toluate  (cytosol)
   Genes: NZ_CP004372_1_1262286_1260907 or NZ_CP004372_1_2198510_2197071 or NZ_CP004372_1_3537400_3535985

12. rxn03650 (rxn03650_c0), EC 1.1.1.90
   NAD + 2-Methylbenzyl alcohol ⇌ H+ + NADH + o-Tolualdehyde  (cytosol)

13. rxn03934 (rxn03934_c0), EC 1.2.1.28
   H2O + NADP + o-Tolualdehyde ⇌ 2 H+ + NADPH + o-Toluate  (cytosol)
   Genes: NZ_CP004372_1_1262286_1260907 or NZ_CP004372_1_2198510_2197071 or NZ_CP004372_1_3537400_3535985

14. 3-hydroxybenzaldehyde:NAD+ oxidoreductase (rxn07482_c0), EC 1.2.1.28
   H2O + NAD + 3-Hydroxybenzaldehyde ⇌ 2 H+ + NADH + 3-Hydroxybenzoate  (cytosol)
   Genes: NZ_CP004372_1_1262286_1260907 or NZ_CP004372_1_2198510_2197071 or NZ_CP004372_1_3537400_3535985 or NZ_CP004372_1_561563_560139 or NZ_CP004372_1_776110_774680